SRR9206106.asm1 (Gibbons-Lab/2021_microbiome_course_data): Butanoate metabolism
Organism: an organism or community that the file does not name
17 reactions and 15 genes.
The model file names no subsystems; reactions are grouped by the subsystem or pathway that their identifiers have in BiGG, VMH, KEGG or MetaCyc, so a group may be only a fragment of its pathway.

reaction | equation | compartment | EC | gene rule | PMID
AAAN | Acetaldehyde + Acetyl-CoA + H+ + NADH <=> S-acetoin + CoA + NAD+ | cytosol | - | k141_106_88 and k141_106_91 | -
Alcohol dehydrogenase (butanol) NADP depnedent | Butanol + NADP+ => Butanal + H+ + NADPH | cytosol | 1.1.1.-, 1.1.1.1, 1.1.1.188, 1.1.1.2, 1.1.1.21 | k141_28_16 | -
Butanol synthase | Butanal + H+ + NADH <=> 1-Butanol + NAD+ | cytosol | 1.1.1.- | k141_103_20 or k141_19_82 or k141_28_16 or k141_44_100 | -
Butanol synthase (NADPH) | Butanal + H+ + NADPH => 1-Butanol + NADP+ | cytosol | 1.1.1.-, 1.1.1.1, 1.1.1.188, 1.1.1.2, 1.1.1.21 | k141_28_16 | -
3-HYDROXYBUTYRATE-DEHYDROGENASE-RXN | (R)-3-Hydroxybutanoate + NAD+ <=> Acetoacetate + H+ + NADH | cytosol | 1.1.1.30 | k141_85_317 | -
R R  butanediol dehydrogenase | R R 2 3 Butanediol + NAD+ <=> R Acetoin + H+ + NADH | cytosol | 1.1.1.4 | k141_85_317 or k141_92_61 | -
Acetoin dehydrogenase | R Acetoin + NAD+ => Diacetyl + H+ + NADH | cytosol | 1.1.1.303 | k141_85_317 | -
ACTD_1 | Diacetyl + NADH + H+ => R Acetoin + NAD+ | cytosol | - | k141_68_13 | -
Acetoin dehydrogenase | R Acetoin + NADP+ => Diacetyl + H+ + NADPH | cytosol | - | k141_85_317 | -
SAOR | Diacetyl + NADH + H+ => S-acetoin + NAD+ | cytosol | - | k141_68_13 | -
Butyrate kinase | ATP + Butyrate (n-C4:0) <=> ADP + Butanoyl phosphate | cytosol | 2.7.2.7 | k141_40_5 | -
Phosphate butyryltransferase | Butanoyl-CoA + Phosphate <=> Butanoyl phosphate + CoA | cytosol | 2.3.1.19 | k141_27_156 or k141_40_6 | -
3-Hydroxybutanoyl-CoA:NADP+ oxidoreductase | Acetoacetyl-CoA + H+ + NADPH <=> (S)-3-Hydroxybutanoyl-CoA + NADP+ | cytosol | 1.1.1.157, 1.1.1.35 | - | -
HCO3 equilibration reaction | CO2 + H2O <=> H+ + Bicarbonate | cytosol | 4.2.1.1 | k141_105_55 or k141_44_60 (can also be spontaneous) | -
T2ECR | Crotonoyl-CoA + H+ + NADPH => Butanoyl-CoA + NADP+ | cytosol | - | k141_9_29 | -
BNOCA | Butanoyl-CoA + H+ + NADPH => Butanal + CoA + NADP+ | cytosol | - | k141_28_16 | -
Butyryl-coA reductase (NADH) | Butanoyl-CoA + H+ + NADH => Butanal + CoA + NAD+ | cytosol | 1.2.1.10, 1.2.1.57, 1.2.1.87 | k141_28_16 | -

Genes: k141_106_88, k141_106_91, k141_85_317, k141_68_13, k141_28_16, k141_92_61, k141_103_20, k141_19_82, k141_44_100, k141_40_5, k141_105_55, k141_44_60, k141_27_156, k141_40_6, k141_9_29